Cell wall biosynthesis in Enterococcus faecalis TX0645
Subsystem of AGORA2 Enterococcus faecalis TX0645, a genome-scale metabolic model of Enterococcus faecalis TX0645, version 2.01. It holds 67 reactions and 51 genes.

1. dTDP-4-amino-4,6-dideoxy-D-glucose ammonia-lyase(dTDP-3-oxo-4,6-dideoxy-D-glucose-forming) (ADDGAL)
   dTDP-4-amino-4,6-dideoxy-D-galactose ⇌ dTDP-3-oxo-4,6-dideoxy-D-glucose + Ammonium  (cytosol)
   Genes: HMPREF9513_RS16745 or WP_002379869.1 or HMPREF9513_RS17305 or WP_002363108.1

2. R07384 (CDPEAS)
   CMP + 2 H+ + Plasmenylethanolamine ⇌ 1-Alkenyl-2-acylglycerol + CDP-ethanolamine(1-)  (cytosol)
   Genes: WP_002355894.1 or HMPREF9513_RS05915

3. CDP-glycerol polyglycerophosphate glycerophosphotransferase (CDPGLYCGPT)
   N-Acetyl-beta-D-mannosaminyl-1,4-N-acetyl-D- glucosaminyldiphosphoundecaprenol + 45 CDPglycerol ⇌ 45 CMP + 45 H+ + Prenol-45n teichoic acid  (cytosol)
   Genes: HMPREF9513_RS15850 and HMPREF9513_RS12240

4. D-alanine-polyphosphoribitol ligase (ALAPGPL)
   45 D-alanine + 45 ATP + Prenol-45n teichoic acid → 45 AMP + 45 H2O + 45 Diphosphate + Prenol-45n teichoic acid-alanine substituted  (cytosol)
   Genes: HMPREF9513_RS10545 and HMPREF9513_RS10550 and HMPREF9513_RS10560 and (HMPREF9513_RS10555 or WP_002356389.1)

5. Teichoic acid D-alanine substituted export (TECAAE)
   Peptidoglycan polymer (n-1 subunits) + Prenol-45n teichoic acid-alanine substituted ⇌ glycerol teichoic acid (n=45), linked, D-ala substituted + Undecaprenyl phosphate  (cytosol)
   Genes: (HMPREF9513_RS11855 or HMPREF9513_RS12280) and (HMPREF9513_RS12275 or HMPREF9513_RS11860)

6. UDP-N-acetylglucosamine:undecaprenylphosphate N-acetylglucosamine -1-phosphate transferase (ACGAMT), EC 2.7.8.33
   UDP-N-acetyl-alpha-D-glucosamine(2-) + Undecaprenyl phosphate → UMP + Undecaprenyl diphospho N-acetyl-glucosamine  (cytosol)
   Genes: HMPREF9513_RS11800

7. Minor teichoic acid synthesis (n=30) (TECA4S)
   H2O + 30 UDP-N-acetyl-D-galactosamine(2-) + 30 UDPglucose ⇌ minor teichoic acid (acetylgalactosamine glucose phosphate, n=30) + 30 UDP + 30 UMP  (cytosol)

8. phospho-N-acetylmuramoyl-pentapeptide-transferase (gamma-glutamate) (PAPPT2), EC 2.7.8.13
   UDP-N-acetylmuramoyl-L-alanyl-gamma-D-glutamyl-L-lysyl-D-alanyl-D-alanine + Undecaprenyl phosphate → Undecaprenyl-diphospho-N-acetylmuramoyl-L-alanyl-gamma-D-glutamyl-L-lysyl-D-alanyl-D-alanine + UMP  (cytosol)
   Genes: WP_002355894.1 or HMPREF9513_RS05915

9. UDP-N-acetylglucosamine-N-acetylmuramyl-(pentapeptide)pyrophosphoryl-undecaprenol N-acetylglucosamine transferase (UAGPT2), EC 2.4.1.227
   Undecaprenyl-diphospho-N-acetylmuramoyl-L-alanyl-gamma-D-glutamyl-L-lysyl-D-alanyl-D-alanine + UDP-N-acetyl-alpha-D-glucosamine(2-) → H+ + Undecaprenyl-diphospho-N-acetylmuramoyl-(N-acetylglucosamine)-L-alanyl-gamma-D-glutamyl-L-lysyl-D-alanyl-D-alanine + UDP  (cytosol)
   Genes: HMPREF9513_RS05905 or WP_002388880.1

10. glutamine synthetase (uaaGgla) (GLNSP2), EC 6.3.1.2
   ATP + Ammonium + Undecaprenyl-diphospho-N-acetylmuramoyl-(N-acetylglucosamine)-L-alanyl-gamma-D-glutamyl-L-lysyl-D-alanyl-D-alanine → ADP + H+ + phosphate + Undecaprenyl-diphospho-N-acetylmuramoyl-(N-acetylglucosamine)-L-alanyl-D-isoglutaminyl-L-lysyl-D-alanyl-D-alanine  (cytosol)
   Genes: HMPREF9513_RS14345

11. phospho-N-acetylmuramoyl-pentapeptide-transferase (meso-2,6-diaminopimelate) (PAPPT3), EC 2.7.8.13
   Undecaprenyl phosphate + UDP-N-acetylmuramoyl-L-alanyl-D-glutamyl-meso-2,6-diaminopimeloyl-D-alanyl-D-alanine → Undecaprenyl-diphospho-N-acetylmuramoyl-L-alanyl-D-glutamyl-meso-2,6-diaminopimeloyl-D-alanyl-D-alanine + UMP  (cytosol)
   Genes: HMPREF9513_RS05915 or WP_002355894.1

12. UDP-N-acetylglucosamine-N-acetylmuramyl-(pentapeptide)pyrophosphoryl-undecaprenol N-acetylglucosamine transferase (UAGPT3), EC 2.4.1.227
   UDP-N-acetyl-alpha-D-glucosamine(2-) + Undecaprenyl-diphospho-N-acetylmuramoyl-L-alanyl-D-glutamyl-meso-2,6-diaminopimeloyl-D-alanyl-D-alanine → H+ + Undecaprenyl-diphospho-N-acetylmuramoyl-(N-acetylglucosamine)-L-ala-D-glu-meso-2,6-diaminopimeloyl-D-ala-D-ala + UDP  (cytosol)
   Genes: HMPREF9513_RS05905 or WP_002388880.1

13. glutamine synthetase (uaagmda) (GLNSP3), EC 6.3.1.2
   ATP + Ammonium + Undecaprenyl-diphospho-N-acetylmuramoyl-(N-acetylglucosamine)-L-ala-D-glu-meso-2,6-diaminopimeloyl-D-ala-D-ala → ADP + H+ + phosphate + Undecaprenyl-diphospho-N-acetylmuramoyl-(N-acetylglucosamine)-L-alanyl-D-glutaminyl-meso-2,6-diaminopimeloyl-D-alanyl-D-alanine  (cytosol)
   Genes: HMPREF9513_RS14345

14. Peptidoglycan subunit synthesis (PEPGLY)
   Peptidoglycan polymer (n-1 subunits) + H+ + Undecaprenyl-diphospho-N-acetylmuramoyl-(N-acetylglucosamine)-L-ala-D-glu-meso-2,6-diaminopimeloyl-D-ala-D-ala → Peptidoglycan polymer (n subunits) + CO2 + Undecaprenyl diphosphate  (cytosol)
   Genes: HMPREF9513_RS09140 or HMPREF9513_RS15965 or HMPREF9513_RS10935

15. undecaprenyl-diphosphatase (UDCPDP), EC 3.6.1.27
   H2O + Undecaprenyl diphosphate → H+ + phosphate + Undecaprenyl phosphate  (cytosol)
   Genes: HMPREF9513_RS12485 or WP_002359728.1

16. Teichoic acid glucose substituted export (TECAGE)
   Peptidoglycan polymer (n-1 subunits) + Prenol-45n teichoic acid-glucose substituted ⇌ glycerol teichoic acid (n=45), linked, glucose substituted + Undecaprenyl phosphate  (cytosol)
   Genes: (HMPREF9513_RS12275 or HMPREF9513_RS11860) and (HMPREF9513_RS12280 or HMPREF9513_RS11855)

17. Teichoic acid unsubstituted export (TECAUE)
   Peptidoglycan polymer (n-1 subunits) + Prenol-45n teichoic acid ⇌ glycerol teichoic acid (n=45), linked, unsubstituted + Undecaprenyl phosphate  (cytosol)
   Genes: (HMPREF9513_RS12280 or HMPREF9513_RS11855) and (HMPREF9513_RS11860 or HMPREF9513_RS12275)

18. Polyglycerol-phosphate alpha-glucosyltransferase (PGPGT)
   Prenol-45n teichoic acid + 45 UDPglucose ⇌ 45 H+ + Prenol-45n teichoic acid-glucose substituted + 45 UDP  (cytosol)

19. Ethanolamine ammonia-lyase (ETHAAL), EC 4.3.1.7
   Ethanolamine → Acetaldehyde + Ammonium  (cytosol)
   Genes: HMPREF9513_RS18305 or (HMPREF9513_RS18310 or WP_002363986.1) or (WP_002356808.1 or HMPREF9513_RS12980)

20. glucosamine-1-phosphate N-acetyltransferase (G1PACT), EC 2.3.1.157
   Acetyl-CoA + D-Glucosamine 1-phosphate → N-Acetyl-D-glucosamine 1-phosphate + CoA + H+  (cytosol)
   Genes: 749510.3.139_5_4.peg

21. glutamine synthetase (uaaAgld) (GLNSP1), EC 6.3.1.2
   ATP + Ammonium + Undecaprenyl-diphospho-N-acetylmuramoyl-(N-acetylglucosamine)-L-alanyl-D-glutamyl-L-lysyl-D-alanyl-D-alanine → ADP + H+ + phosphate + Undecaprenyl-diphospho-N-acetylmuramoyl-(N-acetylglucosamine)-L-alanyl-D-glutaminyl-L-lysyl-D-alanyl-D-alanine  (cytosol)
   Genes: HMPREF9513_RS14345

22. Hexadecanoyl(palmitoyl)-glycerol-3-phosphate O-acyltransferase (HDG3PACT)
   Glycerol 3-phosphate + fa6coa,Iso-C16:0 CoA Isohexadecanoyl-CoA ⇌ 1-hexadecanoyl-sn-glycerol 3-phosphate + CoA  (cytosol)
   Genes: WP_002360243.1 or (HMPREF9513_RS18250 and HMPREF9513_RS15030)

23. isoheptadecanoyl-UDP-glucosyltransferase (monoglucosyl) (IHDUDPMG)
   1,2-Diisoheptadecanoyl-sn-glycerol + UDPglucose ⇌ H+ + Monoglucosyl-1,2 diisoheptadecanoylglycerol + UDP  (cytosol)

24. isoheptadecanoyl-UDP-glucosyltransferase (diglucosyl) (IHDUDPG)
   Monoglucosyl-1,2 diisoheptadecanoylglycerol + UDPglucose ⇌ Diglucosyl-1,2 diisoheptadecanoylglycerol + H+ + UDP  (cytosol)

25. isoheptadecanoyl-lipoteichoic acid synthesis (n=24), linked, unsubstituted (TECA1SI17), EC 2.7.8.12
   24 CDPglycerol + Diglucosyl-1,2 diisoheptadecanoylglycerol ⇌ 24 CMP + 24 H+ + Isoheptadecanoyllipoteichoic acid (n=24), linked, unsubstituted  (cytosol)
   Genes: HMPREF9513_RS12240

26. Isoheptadecanoyl-lipoteichoic acid synthesis n=24 linked glucose substituted (TECA2SI17)
   Isoheptadecanoyllipoteichoic acid (n=24), linked, unsubstituted + 24 UDPglucose ⇌ 24 H+ + Isoheptadecanoyllipoteichoic acid (n=24), linked, glucose substituted + 24 UDP  (cytosol)

27. Isoheptadecanoyl-lipoteichoic acid synthesis n=24 unlinked D-alanine substituted (TECA3SI17)
   24 D-alanine + 24 ATP + Isoheptadecanoyllipoteichoic acid (n=24), linked, unsubstituted → 24 AMP + 24 H2O + Isoheptadecanoyllipoteichoic acid (n=24), linked, D-alanine substituted + 24 Diphosphate  (cytosol)
   Genes: HMPREF9513_RS10560

28. isoheptadecanoyl-lipoteichoic acid synthesis (n=24), linked, N-acetylglucosamine substituted (TECA5SI17), EC 2.7.8.-
   Isoheptadecanoyllipoteichoic acid (n=24), linked, unsubstituted + 24 UDP-N-acetyl-alpha-D-glucosamine(2-) ⇌ 24 H+ + Isoheptadecanoyllipoteichoic acid (n=24), linked, N-acetyl-D-glucosamine + 24 UDP  (cytosol)
   Genes: HMPREF9513_RS11800

29. phosphoglucosamine mutase (PGAMT), EC 5.4.2.10
   D-Glucosamine 1-phosphate ⇌ D-Glucosamine 6-phosphate  (cytosol)
   Genes: 749510.3.1378_3.peg or 749510.3.1701_3.peg or 749510.3.2047_3.peg

30. Stearoyl-glycerol-3-phosphate O-acyltransferase (SGAT)
   Glycerol 3-phosphate + Stearoyl-CoA (n-C18:0CoA) → 1-octadecanoyl-sn-glycerol 3-phosphate + CoA  (cytosol)
   Genes: WP_002360243.1 or (HMPREF9513_RS15030 and HMPREF9513_RS18250)

31. Stearoyl-UDP-glucosyltransferase monoglucosyl (SUDPMGT)
   1,2-Diacyl-sn-glycerol (dioctadecanoyl, n-C18:0) + UDPglucose → H+ + Monoglucosyl-1,2 distearoylglycerol + UDP  (cytosol)

32. Stearoyl-UDP-glucosyltransferase diglucosyl (SUDPDGT)
   Monoglucosyl-1,2 distearoylglycerol + UDPglucose → Diglucosyl-1,2 distearoylglycerol + H+ + UDP  (cytosol)

33. stearoyl-lipoteichoic acid synthesis (n=24), linked, unsubstituted (TECA1S180), EC 2.7.8.12
   24 CDPglycerol + Diglucosyl-1,2 distearoylglycerol ⇌ 24 CMP + 24 H+ + Stearoyllipoteichoic acid (n=24), linked, unsubstituted  (cytosol)
   Genes: HMPREF9513_RS12240

34. Stearoyl-lipoteichoic acsd synthesis n=24 linked glucose substituted (TECA2S180)
   Stearoyllipoteichoic acid (n=24), linked, unsubstituted + 24 UDPglucose ⇌ 24 H+ + Stearoyllipoteichoic acid (n=24), linked, glucose substituted + 24 UDP  (cytosol)

35. Stearoyl-lipoteichoic acid synthesis n=24 unlinked D-alanine substituted (TECA3S180)
   24 D-alanine + 24 ATP + Stearoyllipoteichoic acid (n=24), linked, unsubstituted → 24 AMP + 24 H2O + 24 Diphosphate + Stearoyllipoteichoic acid (n=24), linked, D-alanine substituted  (cytosol)
   Genes: HMPREF9513_RS10560

36. stearoyl-lipoteichoic acid synthesis (n=24), linked, N-acetylglucosamine substituted (TECA5S180), EC 2.7.8.-
   Stearoyllipoteichoic acid (n=24), linked, unsubstituted + 24 UDP-N-acetyl-alpha-D-glucosamine(2-) ⇌ 24 H+ + Stearoyllipoteichoic acid (n=24), linked, N-acetyl-D-glucosamine + 24 UDP  (cytosol)
   Genes: HMPREF9513_RS11800

37. Tetradecanoyl-CoA(myristoyl)-glycerol-3-phosphate O-acyltransferase (TDG3PACT)
   Glycerol 3-phosphate + Tetradecanoyl-CoA (n-C14:0CoA) ⇌ 1-tetradecanoyl-sn-glycerol 3-phosphate + CoA  (cytosol)
   Genes: WP_002360243.1 or (HMPREF9513_RS15030 and HMPREF9513_RS18250)

38. DTDP-4-Dehydrorhamnose 3, 5-Epimerase (TDPDRE), EC 5.1.3.13
   dTDP-4-dehydro-6-deoxy-alpha-D-glucose(2-) → dTDP-4-dehydro-6-deoxy-L-mannose(2-)  (cytosol)
   Genes: WP_002356893.1 or HMPREF9513_RS11825

39. myristoyl-lipoteichoic acid synthesis (n=24), linked, unsubstituted (TECA1S140), EC 2.7.8.12
   24 CDPglycerol + Diglucosyl-1,2 dimyristoylglycerol ⇌ 24 CMP + 24 H+ + Myristoyllipoteichoic acid (n=24), linked, unsubstituted  (cytosol)
   Genes: HMPREF9513_RS12240

40. Myristoyl-lipoteichoic acid synthesis n=24 unlinked D-alanine substituted (TECA3S140)
   24 D-alanine + 24 ATP + Myristoyllipoteichoic acid (n=24), linked, unsubstituted → 24 AMP + 24 H2O + Myristoyllipoteichoic acid (n=24), linked, D-alanine substituted + 24 Diphosphate  (cytosol)
   Genes: HMPREF9513_RS10560

41. myristoyl-lipoteichoic acid synthesis (n=24), linked, N-acetylglucosamine substituted (TECA5S140), EC 2.7.8.-
   Myristoyllipoteichoic acid (n=24), linked, unsubstituted + 24 UDP-N-acetyl-alpha-D-glucosamine(2-) ⇌ 24 H+ + Myristoyllipoteichoic acid (n=24), linked, N-acetyl-D-glucosamine + 24 UDP  (cytosol)
   Genes: HMPREF9513_RS11800

42. palmitoyl-lipoteichoic acid synthesis (n=24), linked, unsubstituted (TECA1S160), EC 2.7.8.12
   24 CDPglycerol + Diglucosyl-1,2 dipalmitoylglycerol ⇌ 24 CMP + 24 H+ + Palmitoyllipoteichoic acid (n=24), linked, unsubstituted  (cytosol)
   Genes: HMPREF9513_RS12240

43. Palmitoyl-lipoteichoic acid synthesis n=24 unlinked D-alanine substituted (TECA3S160)
   24 D-alanine + 24 ATP + Palmitoyllipoteichoic acid (n=24), linked, unsubstituted → 24 AMP + 24 H2O + Palmitoyllipoteichoic acid (n=24), linked, D-alanine substituted + 24 Diphosphate  (cytosol)
   Genes: HMPREF9513_RS10560

44. palmitoyl-lipoteichoic acid synthesis (n=24), linked, N-acetylglucosamine substituted (TECA5S160), EC 2.7.8.-
   Palmitoyllipoteichoic acid (n=24), linked, unsubstituted + 24 UDP-N-acetyl-alpha-D-glucosamine(2-) ⇌ 24 H+ + Palmitoyllipoteichoic acid (n=24), linked, N-acetyl-D-glucosamine + 24 UDP  (cytosol)
   Genes: HMPREF9513_RS11800

45. anteisopentadecanoyl-lipoteichoic acid synthesis (n=24), linked, unsubstituted (TECA1SAI15), EC 2.7.8.12
   24 CDPglycerol + Diglucosyl-1,2 dianteisopentadecanoylglycerol ⇌ Anteisopentadecanoyllipoteichoic acid (n=24), linked, unsubstituted + 24 CMP + 24 H+  (cytosol)
   Genes: HMPREF9513_RS12240

46. Anteisopentadecanoyl-lipoteichoic acid synthesis n=24 unlinked D-alanine substituted (TECA3SAI15)
   Anteisopentadecanoyllipoteichoic acid (n=24), linked, unsubstituted + 24 D-alanine + 24 ATP → Anteisopentadecanoyllipoteichoic acid (n=24), linked, D-alanine substituted + 24 AMP + 24 H2O + 24 Diphosphate  (cytosol)
   Genes: HMPREF9513_RS10560

47. anteisopentadecanoyl-lipoteichoic acid synthesis (n=24), linked, N-acetylglucosamine substituted (TECA5SAI15), EC 2.7.8.-
   Anteisopentadecanoyllipoteichoic acid (n=24), linked, unsubstituted + 24 UDP-N-acetyl-alpha-D-glucosamine(2-) ⇌ Anteisopentadecanoyllipoteichoic acid (n=24), linked, N-acetyl-D-glucosamine + 24 H+ + 24 UDP  (cytosol)
   Genes: HMPREF9513_RS11800

48. anteisoheptadecanoyl-lipoteichoic acid synthesis (n=24), linked, unsubstituted (TECA1SAI17), EC 2.7.8.12
   24 CDPglycerol + Diglucosyl-1,2 dianteisoheptadecanoylglycerol ⇌ Anteisoheptadecanoyllipoteichoic acid (n=24), linked, unsubstituted + 24 CMP + 24 H+  (cytosol)
   Genes: HMPREF9513_RS12240

49. Anteisoheptadecanoyl-lipoteichoic acid synthesis n=24 linked glucose substituted (TECA2SAI17)
   Anteisoheptadecanoyllipoteichoic acid (n=24), linked, unsubstituted + 24 UDPglucose ⇌ Anteisoheptadecanoyllipoteichoic acid (n=24), linked, glucose substituted + 24 H+ + 24 UDP  (cytosol)

50. Anteisoheptadecanoyl-lipoteichoic acid synthesis n=24 unlinked D-alanine substituted (TECA3SAI17)
   Anteisoheptadecanoyllipoteichoic acid (n=24), linked, unsubstituted + 24 D-alanine + 24 ATP → Anteisoheptadecanoyllipoteichoic acid (n=24), linked, D-alanine substituted + 24 AMP + 24 H2O + 24 Diphosphate  (cytosol)
   Genes: HMPREF9513_RS10560

51. anteisoheptadecanoyl-lipoteichoic acid synthesis (n=24), linked, N-acetylglucosamine substituted (TECA5SAI17), EC 2.7.8.-
   Anteisoheptadecanoyllipoteichoic acid (n=24), linked, unsubstituted + 24 UDP-N-acetyl-alpha-D-glucosamine(2-) ⇌ Anteisoheptadecanoyllipoteichoic acid (n=24), linked, N-acetyl-D-glucosamine + 24 H+ + 24 UDP  (cytosol)
   Genes: HMPREF9513_RS11800

52. isotetradecanoyl-lipoteichoic acid synthesis (n=24), linked, unsubstituted (TECA1SI14), EC 2.7.8.12
   24 CDPglycerol + Diglucosyl-1,2 diisotetradecanoylglycerol ⇌ 24 CMP + 24 H+ + Isotetradecanoyllipoteichoic acid (n=24), linked, unsubstituted  (cytosol)
   Genes: HMPREF9513_RS12240

53. Isotetradecanoyl-lipoteichoic acid synthesis n=24 unlinked D-alanine substituted (TECA3SI14)
   24 D-alanine + 24 ATP + Isotetradecanoyllipoteichoic acid (n=24), linked, unsubstituted → 24 AMP + 24 H2O + Isotetradecanoyllipoteichoic acid (n=24), linked, D-alanine substituted + 24 Diphosphate  (cytosol)
   Genes: HMPREF9513_RS10560

54. isotetradecanoyl-lipoteichoic acid synthesis (n=24), linked, N-acetylglucosamine substituted (TECA5SI14), EC 2.7.8.-
   Isotetradecanoyllipoteichoic acid (n=24), linked, unsubstituted + 24 UDP-N-acetyl-alpha-D-glucosamine(2-) ⇌ 24 H+ + Isotetradecanoyllipoteichoic acid (n=24), linked, N-acetyl-D-glucosamine + 24 UDP  (cytosol)
   Genes: HMPREF9513_RS11800

55. isopentadecanoyl-lipoteichoic acid synthesis (n=24), linked, unsubstituted (TECA1SI15), EC 2.7.8.12
   24 CDPglycerol + Diglucosyl-1,2 diisopentadecanoylglycerol ⇌ 24 CMP + 24 H+ + Isopentadecanoyllipoteichoic acid (n=24), linked, unsubstituted  (cytosol)
   Genes: HMPREF9513_RS12240

56. Isopentadecanoyl-lipoteichoic acid synthesis n=24 unlinked D-alanine substituted (TECA3SI15)
   24 D-alanine + 24 ATP + Isopentadecanoyllipoteichoic acid (n=24), linked, unsubstituted → 24 AMP + 24 H2O + Isopentadecanoyllipoteichoic acid (n=24), linked, D-alanine substituted + 24 Diphosphate  (cytosol)
   Genes: HMPREF9513_RS10560

57. isopentadecanoyl-lipoteichoic acid synthesis (n=24), linked, N-acetylglucosamine substituted (TECA5SI15), EC 2.7.8.-
   Isopentadecanoyllipoteichoic acid (n=24), linked, unsubstituted + 24 UDP-N-acetyl-alpha-D-glucosamine(2-) ⇌ 24 H+ + Isopentadecanoyllipoteichoic acid (n=24), linked, N-acetyl-D-glucosamine + 24 UDP  (cytosol)
   Genes: HMPREF9513_RS11800

58. isohexadecanoyl-lipoteichoic acid synthesis (n=24), linked, unsubstituted (TECA1SI16), EC 2.7.8.12
   24 CDPglycerol + Diglucosyl-1,2 diisohexadecanoylglycerol ⇌ 24 CMP + 24 H+ + Isohexadecanoyllipoteichoic acid (n=24), linked, unsubstituted  (cytosol)
   Genes: HMPREF9513_RS12240

59. Isohexadecanoyl-lipoteichoic acid synthesis n=24 unlinked D-alanine substituted (TECA3SI16)
   24 D-alanine + 24 ATP + Isohexadecanoyllipoteichoic acid (n=24), linked, unsubstituted → 24 AMP + 24 H2O + Isohexadecanoyllipoteichoic acid (n=24), linked, D-alanine substituted + 24 Diphosphate  (cytosol)
   Genes: HMPREF9513_RS10560

60. isohexadecanoyl-lipoteichoic acid synthesis (n=24), linked, N-acetylglucosamine substituted (TECA5SI16), EC 2.7.8.-
   Isohexadecanoyllipoteichoic acid (n=24), linked, unsubstituted + 24 UDP-N-acetyl-alpha-D-glucosamine(2-) ⇌ 24 H+ + Isohexadecanoyllipoteichoic acid (n=24), linked, N-acetyl-D-glucosamine + 24 UDP  (cytosol)
   Genes: HMPREF9513_RS11800

61. UDP-N-acetylenolpyruvoylglucosamine reductase (UAPGR), EC 1.1.1.158
   H+ + NADPH + UDP-N-acetyl-3-O-(1-carboxyvinyl)-D-glucosamine → NADP+ + UDP-N-acetylmuramate  (cytosol)
   Genes: WP_002356404.1 or HMPREF9513_RS10615 or WP_002409668.1

62. UDP-N-acetylmuramoyl-L-alanine synthetase (UAMAS), EC 6.3.2.8
   L-alanine + ATP + UDP-N-acetylmuramate → ADP + H+ + phosphate + UDP-N-acetylmuramoyl-L-alanine  (cytosol)
   Genes: HMPREF9513_RS13435

63. UDP-N-acetylmuramoyl-L-alanyl-D-glutamate synthetase (UAMAGS), EC 6.3.2.9
   ATP + D-Glutamate + UDP-N-acetylmuramoyl-L-alanine → ADP + H+ + phosphate + UDP-N-acetylmuramoyl-L-alanyl-D-glutamate  (cytosol)
   Genes: WP_002373622.1 or HMPREF9513_RS05910

64. UDP-N-acetylmuramoyl-L-alanyl-D-glutamate:L-lysine ligase (AMAGLL)
   ATP + L-lysine + UDP-N-acetylmuramoyl-L-alanyl-D-glutamate ⇌ ADP + H+ + phosphate + UDP-N-acetylmuramoyl-L-alanyl-alpha-D-glutamyl-L-lysine  (cytosol)
   Genes: HMPREF9513_RS07030 or WP_002380787.1

65. UDP-N-acetylmuramoyl-L-alanyl-D-glutamyl-meso-2,6-diaminopimelate synthetase (UAAGDS), EC 6.3.2.13
   meso-2,6-Diaminoheptanedioate + ATP + UDP-N-acetylmuramoyl-L-alanyl-D-glutamate → ADP + H+ + phosphate + UDP-N-acetylmuramoyl-L-alanyl-D-gamma-glutamyl-meso-2,6-diaminopimelate  (cytosol)
   Genes: WP_002409249.1

66. UDP-N-acetylmuramoyl-L-alanyl-D-glutamyl-meso-2,6-diaminopimeloyl-D-alanyl-D-alanine synthetase (UGMDDS), EC 6.3.2.15
   D-Alanyl-D-alanine + ATP + UDP-N-acetylmuramoyl-L-alanyl-D-gamma-glutamyl-meso-2,6-diaminopimelate → ADP + H+ + phosphate + UDP-N-acetylmuramoyl-L-alanyl-D-glutamyl-meso-2,6-diaminopimeloyl-D-alanyl-D-alanine  (cytosol)
   Genes: WP_002366255.1

67. Undecaprenyl diphosphate synthase (UDCPDPS), EC 2.5.1.31
   Farnesyl diphosphate + 8 Isopentenyl diphosphate → 8 Diphosphate + Undecaprenyl diphosphate  (cytosol)
   Genes: HMPREF9513_RS12230